Cardiolipin Biosynthesis CL(i-13:0/i-15:0/i-19:0/25:0) (PW449484)

Organism: Homo sapiens
Category: Metabolic

Summary:
Cardiolipin (CL) is an important component of the inner mitochondrial membrane where it constitutes about 20% of the total lipid composition. It is essential for the optimal function of numerous enzymes that are involved in mitochondrial energy metabolism (Wikipedia). Cardiolipin biosynthesis occurs mainly in the mitochondria, but there also exists an alternative synthesis route for CDP-diacylglycerol that takes place in the endoplasmic reticulum. This second route may supplement this pathway. All membrane-localized enzymes are coloured dark green in the image. First, dihydroxyacetone phosphate (or glycerone phosphate) from glycolysis is used by the cytosolic enzyme glycerol-3-phosphate dehydrogenase [NAD(+)] to synthesize sn-glycerol 3-phosphate. Second, the mitochondrial outer membrane enzyme glycerol-3-phosphate acyltransferase esterifies an acyl-group to the sn-1 position of sn-glycerol 3-phosphate to form 1-acyl-sn-glycerol 3-phosphate (lysophosphatidic acid or LPA). Third, the enzyme 1-acyl-sn-glycerol-3-phosphate acyltransferase converts LPA into phosphatidic acid (PA or 1,2-diacyl-sn-glycerol 3-phosphate) by esterifying an acyl-group to the sn-2 position of the glycerol backbone. PA is then transferred to the inner mitochondrial membrane to continue cardiolipin synthesis. Fourth, magnesium-dependent phosphatidate cytidylyltransferase catalyzes the conversion of PA into CDP-diacylglycerol. Fifth, CDP-diacylglycerol--glycerol-3-phosphate 3-phosphatidyltransferase synthesizes phosphatidylglycerophosphate (PGP). Sixth, phosphatidylglycerophosphatase and protein-tyrosine phosphatase dephosphorylates PGP to form phosphatidylglycerol (PG). Last, cardiolipin synthase catalyzes the synthesis of cardiolipin by transferring a phosphatidyl group from a second CDP-diacylglycerol to PG. It requires a divalent metal cation cofactor.

Reactions among these elements:
1. Dihydroxyacetone phosphate + NADH => Glycerol 3-phosphate + NAD; catalysed by Glycerol-3-phosphate dehydrogenase [NAD(+)], cytoplasmic (GPD1)
2. Isotridecanoyl-CoA + Glycerol 3-phosphate => Coenzyme A + LysoPA(i-13:0/0:0); catalysed by Glycerol-3-phosphate acyltransferase (GPAM)
3. LysoPA(i-13:0/0:0) + Isopentadecanoyl-CoA => PA(i-13:0/i-15:0) + Coenzyme A; catalysed by 1-Acyl-sn-glycerol-3-phosphate acyltransferase epsilon (AGPAT5)
4. Cytidine triphosphate + PA(i-13:0/i-15:0) => Pyrophosphate + CDP-DG(i-13:0/i-15:0); catalysed by Phosphatidate cytidylyltransferase 2 (CDS2)
5. CDP-DG(i-13:0/i-15:0) + Glycerol 3-phosphate => PGP(i-13:0/i-15:0) + Cytidine monophosphate; catalysed by CDP-diacylglycerol--glycerol-3-phosphate 3-phosphatidyltransferase, mitochondrial (PGS1)

Proteins:
Glycerol-3-phosphate dehydrogenase [NAD(+)], cytoplasmic (GPD1, P21695); 1-Acyl-sn-glycerol-3-phosphate acyltransferase epsilon (AGPAT5, Q9NUQ2); Phosphatidate cytidylyltransferase 2 (CDS2, O95674); CDP-diacylglycerol--glycerol-3-phosphate 3-phosphatidyltransferase, mitochondrial (PGS1, Q32NB8); Phosphatidylglycerophosphatase and protein-tyrosine phosphatase 1 (PTPMT1, Q8WUK0); Cardiolipin synthase (CRLS1, Q9UJA2); Glycerol-3-phosphate acyltransferase

Genes in the diagram:
GPAM

Metabolites:
CDP-DG(i-13:0/i-15:0); Coenzyme A; Cytidine monophosphate; Cytidine triphosphate; Dihydroxyacetone phosphate; Glycerol 3-phosphate; Hydrogen Ion; Isopentadecanoyl-CoA; Isotridecanoyl-CoA; LysoPA(i-13:0/0:0); NAD; NADH; PA(i-13:0/i-15:0); PG(16:0/16:0); PGP(i-13:0/i-15:0); Phosphate; Pyrophosphate; Water

References:
PMID 16678169, PMID 21173190, PMID 22409430, PMID 16460752